One subsystem of AGORA2 Escherichia coli EPECa14, a genome-scale metabolic model of Escherichia coli EPECa14, version 2.01: 15 reactions and 22 genes.

- 5-amino-1-(5-phospho-D-ribosyl)imidazole + H2O -> 4-Amino-5-hydroxymethyl-2-methylpyrimidine + glycolaldehyde + 0.5 O2 + phosphate in the cytosol. 4-amino-5-hydroxymethyl-2-methylpyrimidine synthetase, encoded by ECEPECA14_RS14385.
- 4-Amino-5-hydroxymethyl-2-methylpyrimidine + ATP -> 4-Amino-2-methyl-5-phosphomethylpyrimidine + ADP + H+ in the cytosol. hydroxymethylpyrimidine kinase (ATP) (EC 2.7.1.49), encoded by ECEPECA14_RS01095.
- 4-Amino-2-methyl-5-phosphomethylpyrimidine + ATP -> 2-Methyl-4-amino-5-hydroxymethylpyrimidine diphosphate + ADP in the cytosol. phosphomethylpyrimidine kinase (EC 2.7.4.7), encoded by 670893.4.5497_18.peg.
- 2-Methyl-4-amino-5-hydroxymethylpyrimidine diphosphate + 4-Methyl-5-(2-phosphoethyl)-thiazole + H+ -> Diphosphate + Thiamin monophosphate in the cytosol. thiamine-phosphate diphosphorylase (EC 2.5.1.3), encoded by ECEPECA14_RS14380.
- H2O + Thiamin monophosphate -> phosphate + Thiamin in the cytosol. Thiamin Phosphatase (EC 3.1.3.1, 3.1.3.100, 3.1.3.2), no gene assigned.
- ATP + Thiamin -> ADP + H+ + Thiamin monophosphate in the cytosol. thiamine kinase (EC 2.7.1.89), encoded by ECEPECA14_RS19545 or WP_001116556.1.
- ATP + Thiamin monophosphate -> ADP + Thiamine diphosphate in the cytosol. thiamine-phosphate kinase (EC 2.7.4.16), encoded by ECEPECA14_RS00380 or WP_000742089.1.
- 2-Methyl-4-amino-5-hydroxymethylpyrimidine diphosphate + 4-Methyl-5-[2-(phosphonooxy)ethyl]-1,3-thiazole-2-carboxylate + 2 H+ <-> CO2 + Diphosphate + Thiamin monophosphate in the cytosol. Thiamine-phosphate diphosphorylase, encoded by 670893.4.2475_5.peg.
- H2O + Thiamin -> 4-Amino-5-hydroxymethyl-2-methylpyrimidine + 4-Methyl-5-(2-hydroxyethyl)-thiazole + H+ in the cytosol. thiaminase (EC 3.5.99.2), encoded by ECEPECA14_RS06625 or WP_001237072.1 or WP_000766899.1.
- 4-Methyl-5-(2-hydroxyethyl)-thiazole + ATP -> 4-Methyl-5-(2-phosphoethyl)-thiazole + ADP + H+ in the cytosol. hydroxyethylthiazole kinase (EC 2.7.1.50), encoded by WP_001195587.1 or ECEPECA14_RS01090.
- 5-amino-1-(5-phospho-D-ribosyl)imidazole + H2O + NAD+ -> 4-Amino-2-methyl-5-phosphomethylpyrimidine + 2 Formate + 3 H+ + NADH in the cytosol. 4-amino-2-methyl-5-phosphomethylpyrimidine synthetase, no gene assigned.
- 5-amino-1-(5-phospho-D-ribosyl)imidazole + S-Adenosyl-L-methionine -> 4-Amino-2-methyl-5-phosphomethylpyrimidine + carbon monoxide + 5-Deoxyadenosine + Formate + 2 H+ + L-methionine in the cytosol. 4-amino-2-methyl-5-phosphomethylpyrimidine synthetase, encoded by 670893.4.2474_16.peg.
- Adenylyl-[ThiS protein] + S-sulfanylcysteine-[IscS protein] + NADPH <-> AMP + HS-[IscS protein] + NADP+ + Thiocarboxy-[ThiS protein] in the cytosol. tRNA uracil 4-sulfurtransferase, encoded by 670893.4.976_20.peg.
- 1-deoxy-D-xylulose 5-phosphate + Iminoglycine + Thiocarboxy-[ThiS protein] <-> 2-[(2R,5Z)-2-Carboxy-4-methylthiazol-5(2H)-ylidene]ethyl phosphate + 2 H2O + H+ + [ThiS protein] in the cytosol. Thiazole synthase, encoded by 670893.4.2478.peg.
- ATP + L-cysteine + 1-deoxy-D-xylulose 5-phosphate + L-tyrosine -> 4-Hydroxy-benzyl alcohol + 4-Methyl-5-(2-phosphoethyl)-thiazole + L-alanine + AMP + CO2 + H2O + H+ + Diphosphate in the cytosol. thiazole phosphate synthesis, encoded by ECEPECA14_RS14365 and WP_000144575.1 and (WP_001166230.1 or ECEPECA14_RS14370) and unknown gene and ECEPECA14_RS14375 and unknown gene.

Subsystem: Thiamine metabolism